Gut microbiome atlas model msp_0020: Fluorobenzoate degradation
Organism: [Clostridium] clostridioforme 1 (metagenomic species pangenome msp_0020)
3 reactions.
The model file names no subsystems; reactions are grouped by the subsystem or pathway that their identifiers have in BiGG, VMH, KEGG or MetaCyc, so a group may be only a fragment of its pathway.

- NAD + 3-Fluorocyclohexadiene-cis,cis-1,2-diol-1-carboxylate <-> NADH + CO2 + 3-Fluorocatechol in the cytosol. 3-fluorocyclohexadiene-cis,cis-1,2-diol-1- (EC 1.3.1.25), no gene assigned.
- NAD + 5-Fluorocyclohexadiene-cis,cis-1,2-diol-1-carboxylate <-> NADH + CO2 + 4-Fluorocatechol in the cytosol. 5-Fluorocyclohexadiene-cis,cis-1,2-diol-1- (EC 1.3.1.25), no gene assigned.
- NAD + 4-Fluorocyclohexadiene-cis,cis-1,2-diol-1-carboxylate <-> NADH + CO2 + 4-Fluorocatechol in the cytosol. 4-fluorocyclohexadiene-cis,cis-1,2-diol-1- (EC 1.3.1.25), no gene assigned.